Folate biosynthesis in Clostridioides difficile
Subsystem of 1496.897 (emmamglass/PATHGENN), a genome-scale metabolic model of Clostridioides difficile. It holds 13 reactions and 17 genes.
The model file names no subsystems; reactions are grouped by the subsystem or pathway that their identifiers have in BiGG, VMH, KEGG or MetaCyc, so a group may be only a fragment of its pathway.
Identifiers like cdf:CD630_14450 are KEGG genes, often of other species, which seem to stand in for this genome's matching genes.

1. Aminodeoxychorismate Synthase, EC 2.6.1.85
   L-Glutamine + Chorismate <-> ADC + L-Glutamate  (cytosol)
   Genes: cdf:CD630_14450 or cdc:CD196_1318

2. 7,8-dihydrofolate synthetase, EC 6.3.2.12, 6.3.2.17
   Dihydropteroate + ATP + L-Glutamate -> Dihydrofolate + ADP + Phosphate + H+  (cytosol)
   Genes: cdf:CD630_32530 or erm:EYR00_09860

3. Aminodeoxychorismate Lyase, EC 4.1.3.38
   ADC -> ABEE + Pyruvate + H+  (cytosol)
   Genes: cst:CLOST_1762 or cdf:CD630_14470

4. (2-amino-4-hydroxy-7,8-dihydropteridin-6-yl)methyl-diphosphate:4-aminobenzoate 2-amino-4-hydroxydihydropteridine-6-methenyltransferase, EC 2.5.1.15
   ABEE + 2-Amino-4-hydroxy-6-hydroxymethyl-7-8-dihydropteridinediphosphate -> PPi + Dihydropteroate  (cytosol)
   Genes: pdc:CDIF630_01614

5. 2-Amino-4-hydroxy-6-hydroxymethyl-7,8-dihydropteridine:4-, EC 2.5.1.15
   ABEE + 6-hydroxymethyl dihydropterin <-> H2O + Dihydropteroate  (cytosol)
   Genes: pdc:CDIF630_01614

6. Gtp 8,9-Hydrolase, EC 3.5.4.16
   H2O + GTP -> Formamidopyrimidine nucleoside triphosphate + H+  (cytosol)
   Genes: fva:FV113G1_34140 or ccoc:CCON33237_0885 or cdf:CD630_14490

7. Formamidopyrimidine Nucleoside Triphosphate Amidohydrolase, EC 3.5.4.16
   H2O + Formamidopyrimidine nucleoside triphosphate <-> 2,5-Diaminopyrimidine nucleoside triphosphate + Formate + H+  (cytosol)
   Genes: fva:FV113G1_34140 or ccoc:CCON33237_0885 or cdf:CD630_14490

8. 2,5-Diaminopyrimidine Nucleoside Triphosphate Mutase, EC 3.5.4.16
   2,5-Diaminopyrimidine nucleoside triphosphate <-> 2,5-Diamino-6-(5'-triphosphoryl-3',4'-trihydroxy-2'-oxopentyl)- amino-4-oxopyrimidine  (cytosol)
   Genes: fva:FV113G1_34140 or ccoc:CCON33237_0885 or cdf:CD630_14490

9. 2-Amino-4-Hydroxy-6-(Erythro-1,2,3-Trihydroxypropyl) Dihydropteridine Triphosphate Hydrolase, EC 3.5.4.16
   2,5-Diamino-6-(5'-triphosphoryl-3',4'-trihydroxy-2'-oxopentyl)- amino-4-oxopyrimidine -> 7,8-Dihydroneopterin 3'-triphosphate + H2O  (cytosol)
   Genes: fva:FV113G1_34140 or ccoc:CCON33237_0885 or cdf:CD630_14490

10. 2-Amino-4-Hydroxy-6-(Erythro-1,2,3-Trihydroxypropyl) Dihydropteridine Triphosphate Phosphohydrolase (Alkaline Optimum), EC 3.1.3.1
   3 H2O + 7,8-Dihydroneopterin 3'-triphosphate -> Dihydroneopterin + 3 Phosphate + 2 H+  (cytosol)
   Genes: llm:llmg_1854 or pmo:Pmob_1448

11. Dihydroneopterin Aldolase, EC 4.1.2.25
   Dihydroneopterin <-> Glycolaldehyde + 6-hydroxymethyl dihydropterin  (cytosol)
   Genes: cdc:CD196_1323

12. 2-amino-4-hydroxy-6-hydroxymethyldihydropteridine diphosphokinase, EC 2.7.6.3
   6-hydroxymethyl dihydropterin + ATP <-> 2-Amino-4-hydroxy-6-hydroxymethyl-7-8-dihydropteridinediphosphate + AMP + 2 H+  (cytosol)
   Genes: cdf:CD630_14520

13. Molybdenum Cofactor Biosynthesis Protein 1, EC 4.1.99.18
   H2O + GTP -> 8-amino-2,12,12-trihydroxy-4,4a,5a,6,9,10,11,11a,12,12a-decahydro-[1,3,2]dioxaphosphinino[4',5':5,6]pyrano[3,2-g]pteridine 2-oxide + PPi + H+  (cytosol)
   Genes: mev:Metev_1605 or cdf:CD630_17130 or csep:CP523_15675

Genes: cdf:CD630_14450, cdc:CD196_1318, fva:FV113G1_34140, ccoc:CCON33237_0885, cdf:CD630_14490, cst:CLOST_1762, cdf:CD630_14470, mev:Metev_1605, cdf:CD630_17130, csep:CP523_15675, cdf:CD630_32530, erm:EYR00_09860, cdf:CD630_14520, pdc:CDIF630_01614, llm:llmg_1854, pmo:Pmob_1448, cdc:CD196_1323